Path2Models BMID000000142641: Glycolysis / Gluconeogenesis
Organism: Bifidobacterium longum subsp. infantis (strain ATCC 15697 / DSM 20088 / JCM 1222 / NCTC 11817 / S12)
32 reactions and 26 genes.
The model assigns no subsystems; reactions are grouped by the KEGG pathway of their KEGG reaction, so a group may be only a fragment of its pathway. Arrows are two-way because the pipeline did not curate directions.

1. D-fructose-1,6-bisphosphate D-glyceraldehyde-3-phosphate-lyase (glycerone-phosphate-forming), EC 4.1.2.13
   D-fructofuranose 1,6-bisphosphate(4-) <-> D-glyceraldehyde 3-phosphate + glycerone phosphate  (intracellular)
   Genes: BLIJ_0121

2. D-glyceraldehyde-3-phosphate:NAD+ oxidoreductase (phosphorylating), EC 1.2.1.12, 1.2.1.13, 1.2.1.59
   H(+) + NADH(2-) + 3-phosphonato-D-glyceroyl phosphate(4-) <-> D-glyceraldehyde 3-phosphate + NAD(+) + phosphate  (intracellular)
   Genes: BLIJ_0916

3. D-glyceraldehyde-3-phosphate aldose-ketose-isomerase, EC 5.3.1.1
   glycerone phosphate <-> D-glyceraldehyde 3-phosphate  (intracellular)
   Genes: BLIJ_1112

4. D-glyceraldehyde-3-phosphate:NADP+ oxidoreductase (phosphorylating), EC 1.2.1.13, 1.2.1.59
   H(+) + 3-phosphonato-D-glyceroyl phosphate(4-) + NADPH <-> NADP(+) + D-glyceraldehyde 3-phosphate + phosphate  (intracellular)
   Genes: BLIJ_0916

5. Ethanol:NADP+ oxidoreductase, EC 1.1.1.1, 1.1.1.184, 1.1.1.191, 1.1.1.2, 1.1.1.21, 1.1.1.215, 1.1.1.263, 1.1.1.265, 1.1.1.283, 1.1.1.71, 1.1.1.72, 1.1.1.79, 1.1.1.91
   H(+) + NADPH + acetaldehyde <-> ethanol + NADP(+)  (intracellular)
   Genes: BLIJ_2313

6. ethanol:NAD+ oxidoreductase, EC 1.1.1.1, 1.1.1.6, 1.1.1.71, 1.1.1.78
   H(+) + NADH(2-) + acetaldehyde <-> ethanol + NAD(+)  (intracellular)
   Genes: BLIJ_2313

7. ethanol:cytochrome c oxidoreductase, EC 1.1.2.8
   2 H(+) + 2 ferrocytochrome c + acetaldehyde <-> 2 ferricytochrome c + ethanol  (intracellular)
   Genes: BLIJ_2313

8. ethanol:cytochrome c oxidoreductase, EC 1.1.2.7
   2 H(+) + 2 a reduced cytochrome cL + acetaldehyde <-> ethanol + 2 Cytochrome cL  (intracellular)
   Genes: BLIJ_2313

9. (S)-Lactate:NAD+ oxidoreductase, EC 1.1.1.27
   H(+) + NADH(2-) + pyruvate <-> (S)-lactate + NAD(+)  (intracellular)
   Genes: BLIJ_0857 or BLIJ_1114

10. enzyme N6-(dihydrolipoyl)lysine:NAD+ oxidoreductase, EC 1.8.1.4
   H(+) + NADH(2-) + Enzyme N6-(lipoyl)lysine <-> dihydrolipoylprotein + NAD(+)  (intracellular)
   Genes: BLIJ_1957

11. acetyl-CoA:enzyme N6-(dihydrolipoyl)lysine S-acetyltransferase, EC 2.3.1.12
   dihydrolipoylprotein + acetyl-CoA(4-) <-> CoA + [Dihydrolipoyllysine-residue acetyltransferase] S-acetyldihydrolipoyllysine  (intracellular)
   Genes: BLIJ_1957

12. R03270, EC 1.2.4.1
   H(+) + [Dihydrolipoyllysine-residue acetyltransferase] S-acetyldihydrolipoyllysine + Thiamine diphosphate <-> 2-Hydroxyethyl-ThPP + Enzyme N6-(lipoyl)lysine  (intracellular)
   Genes: BLIJ_1957

13. pyruvate:thiamin diphosphate acetaldehydetransferase (decarboxylating), EC 1.2.4.1, 2.2.1.6, 4.1.1.1
   H(+) + H(+) + pyruvate + Thiamine diphosphate <-> CO(2) + 2-Hydroxyethyl-ThPP  (intracellular)
   Genes: BLIJ_0405 or BLIJ_0406 or BLIJ_1957

14. pyruvate:ferredoxin 2-oxidoreductase (CoA-acetylating), EC 1.2.7.-, 1.2.7.1
   H(+) + CO(2) + reduced ferredoxin + acetyl-CoA(4-) <-> CoA + oxidized ferredoxin + pyruvate  (intracellular)
   Genes: BLIJ_1775 or BLIJ_1957

15. ATP:pyruvate 2-O-phosphotransferase, EC 2.7.1.40
   pyruvate + ATP <-> H(+) + ADP + phosphoenolpyruvate  (intracellular)
   Genes: BLIJ_1804

16. 2-phospho-D-glycerate hydro-lyase (phosphoenolpyruvate-forming), EC 4.2.1.11
   H2O + phosphoenolpyruvate <-> 2-phospho-D-glycerate  (intracellular)
   Genes: BLIJ_1901

17. 2-Phospho-D-glycerate 2,3-phosphomutase, EC 5.4.2.1, 5.4.2.4
   3-phospho-D-glycerate <-> 2-phospho-D-glycerate  (intracellular)
   Genes: BLIJ_1029 or BLIJ_1660 or BLIJ_1790 or BLIJ_2229 or BLIJ_2517

18. ATP:oxaloacetate carboxy-lyase (transphosphorylating;phosphoenolpyruvate-forming), EC 4.1.1.49
   CO(2) + ADP + phosphoenolpyruvate <-> ATP + oxaloacetate  (intracellular)
   Genes: BLIJ_0056

19. GTP:oxaloacetate carboxy-lyase (adding GTP;phosphoenolpyruvate-forming), EC 4.1.1.32
   H(+) + oxaloacetate + GTP <-> CO(2) + GDP(2-) + phosphoenolpyruvate  (intracellular)
   Genes: BLIJ_0056

20. ITP:oxaloacetate carboxy-lyase (adding ITP; phosphoenolpyruvate-forming), EC 4.1.1.32, 4.1.1.49
   H(+) + CO(2) + phosphoenolpyruvate + IDP <-> ITP(3-) + oxaloacetate  (intracellular)
   Genes: BLIJ_0056

21. alpha-D-Glucose 6-phosphate ketol-isomerase, EC 5.3.1.9
   beta-D-fructofuranose 6-phosphate(2-) <-> alpha-D-glucose 6-phosphate(2-)  (intracellular)
   Genes: BLIJ_0426

22. alpha-D-Glucose 1-phosphate 1,6-phosphomutase, EC 5.4.2.10, 5.4.2.2, 5.4.2.5, 5.4.2.6, 5.4.2.8
   alpha-D-glucose 6-phosphate(2-) <-> alpha-D-glucose 1-phosphate(2-)  (intracellular)
   Genes: BLIJ_2260

23. alpha-D-Glucose 6-phosphate ketol-isomerase, EC 5.1.3.15, 5.3.1.9
   alpha-D-glucose 6-phosphate(2-) <-> beta-D-glucose 6-phosphate(2-)  (intracellular)
   Genes: BLIJ_0426 or BLIJ_0191

24. D-glucose-6-phosphate aldose-ketose-isomerase, EC 5.3.1.9
   beta-D-fructofuranose 6-phosphate(2-) <-> beta-D-glucose 6-phosphate(2-)  (intracellular)
   Genes: BLIJ_0426

25. ATP:beta-D-glucose 6-phosphotransferase, EC 2.7.1.1, 2.7.1.2
   H(+) + beta-D-glucose 6-phosphate(2-) + ADP <-> beta-D-glucose + ATP  (intracellular)
   Genes: BLIJ_0569 or BLIJ_0649 or BLIJ_2472 or BLIJ_0737

26. Polyphosphate:D-glucose 6-phosphotransferase, EC 2.7.1.63
   beta-D-glucose + an oligophosphate <-> an oligophosphate + beta-D-glucose 6-phosphate(2-)  (intracellular)
   Genes: BLIJ_0737 or BLIJ_0569 or BLIJ_0649 or BLIJ_2472

27. Polyphosphate:D-glucose 6-phosphotransferase, EC 2.7.1.63
   an oligophosphate + alpha-D-glucose <-> an oligophosphate + alpha-D-glucose 6-phosphate(2-)  (intracellular)
   Genes: BLIJ_0737 or BLIJ_0569 or BLIJ_0649 or BLIJ_2472

28. ATP:alpha-D-glucose 6-phosphotransferase, EC 2.7.1.1, 2.7.1.2
   H(+) + alpha-D-glucose 6-phosphate(2-) + ADP <-> ATP + alpha-D-glucose  (intracellular)
   Genes: BLIJ_0569 or BLIJ_0649 or BLIJ_2472 or BLIJ_0737

29. alpha-D-Glucose 6-phosphate phosphohydrolase, EC 3.1.3.9
   H2O + alpha-D-glucose 6-phosphate(2-) <-> phosphate + alpha-D-glucose  (intracellular)
   Genes: BLIJ_0569 or BLIJ_0649 or BLIJ_0737 or BLIJ_2472

30. ADP:D-glucose 6-phosphotransferase, EC 2.7.1.147
   H(+) + AMP + alpha-D-glucose 6-phosphate(2-) <-> ADP + alpha-D-glucose  (intracellular)
   Genes: BLIJ_0569 or BLIJ_0649 or BLIJ_0737 or BLIJ_2472

31. ADP:D-glucose 6-phosphotransferase, EC 2.7.1.147
   H(+) + AMP + beta-D-glucose 6-phosphate(2-) <-> beta-D-glucose + ADP  (intracellular)
   Genes: BLIJ_0569 or BLIJ_0649 or BLIJ_0737 or BLIJ_2472

32. ATP:3-phospho-D-glycerate 1-phosphotransferase, EC 2.7.2.3
   3-phosphonato-D-glyceroyl phosphate(4-) + ADP <-> 3-phospho-D-glycerate + ATP  (intracellular)
   Genes: BLIJ_1111

Genes: BLIJ_0121, BLIJ_2313, BLIJ_0857, BLIJ_1114, BLIJ_1804, BLIJ_1901, BLIJ_1029, BLIJ_1660, BLIJ_1790, BLIJ_2229, BLIJ_2517, BLIJ_0916, BLIJ_1112, BLIJ_0426, BLIJ_2260, BLIJ_0569, BLIJ_0649, BLIJ_2472, BLIJ_0737, BLIJ_0191, BLIJ_1957, BLIJ_1111, BLIJ_0405, BLIJ_0406, BLIJ_1775, BLIJ_0056